Path2Models BMID000000140834: Carotenoid biosynthesis
Organism: Synechococcus sp. (strain ATCC 27264 / PCC 7002 / PR-6)
32 reactions and 9 genes.
The model assigns no subsystems; reactions are grouped by the KEGG pathway of their KEGG reaction, so a group may be only a fragment of its pathway. Arrows are two-way because the pipeline did not curate directions.

1. R07858 (MNXR17618_i)
   Isorenieratene ⇌ beta-Isorenieratene  (intracellular)
   Genes: SYNPCC7002_A1248

2. R07857 (MNXR17617_i)
   all-trans-beta-carotene ⇌ beta-Isorenieratene  (intracellular)
   Genes: SYNPCC7002_A1248

3. R07554 (MNXR60437_i), EC 1.14.13.-
   (2'S)-Deoxymyxol 2'-(2,4-di-O-methyl-alpha-L-fucoside) ⇌ myxol-2'-dimethyl-fucoside  (intracellular)
   Genes: SYNPCC7002_A0915

4. R07556 (MNXR17394_i), EC 1.14.13.-
   (2'S)-Deoxymyxol 2'-alpha-L-fucoside ⇌ myxol-2' fucoside  (intracellular)
   Genes: SYNPCC7002_A0915

5. R07557 (MNXR17395_i)
   (3S,2'S)-4-Ketomyxol 2'-alpha-L-fucoside ⇌ myxol-2' fucoside  (intracellular)
   Genes: SYNPCC7002_A2809

6. R07571 (MNXR17407_i)
   zeaxanthin ⇌ adonixanthin  (intracellular)
   Genes: SYNPCC7002_A2809

7. R07573 (MNXR17409_i)
   astaxanthin ⇌ adonixanthin  (intracellular)
   Genes: SYNPCC7002_A2809

8. R07567 (MNXR17403_i)
   adonirubin ⇌ 3-hydroxyechinenone  (intracellular)
   Genes: SYNPCC7002_A2809

9. R07565 (MNXR17401_i)
   beta-cryptoxanthin ⇌ 3-hydroxyechinenone  (intracellular)
   Genes: SYNPCC7002_A2809

10. R07566 (MNXR60440_i)
   adonirubin ⇌ 3'-hydroxyechinenone  (intracellular)
   Genes: SYNPCC7002_A2809

11. R07564 (MNXR60439_i)
   beta-cryptoxanthin ⇌ 3'-hydroxyechinenone  (intracellular)
   Genes: SYNPCC7002_A2809

12. echinenone,NADH:oxygen 3'-oxidoreductase (MNXR60438_i), EC 1.14.13.129
   H2O + 3'-hydroxyechinenone + NAD(+) ⇌ H(+) + NADH(2-) + echinenone + dioxygen  (intracellular)
   Genes: SYNPCC7002_A0915

13. R07563 (MNXR17399_i)
   canthaxanthin ⇌ echinenone  (intracellular)
   Genes: SYNPCC7002_A2809

14. R05345 (MNXR16031_i)
   all-trans-beta-carotene ⇌ echinenone  (intracellular)
   Genes: SYNPCC7002_A2809

15. beta-carotene,NADH:oxygen 3-oxidoreductase (MNXR9391_i), EC 1.14.13.129
   beta-cryptoxanthin + H2O + NAD(+) ⇌ H(+) + NADH(2-) + dioxygen + all-trans-beta-carotene  (intracellular)
   Genes: SYNPCC7002_A0915

16. carotenoid beta-end group lyase (decyclizing) (MNXR15454_i), EC 5.5.1.19
   all-trans-beta-carotene ⇌ gamma-carotene  (intracellular)
   Genes: SYNPCC7002_A0043 or SYNPCC7002_A2153

17. R07541 (MNXR17379_i)
   gamma-carotene ⇌ Chlorobactene  (intracellular)
   Genes: SYNPCC7002_A1248

18. carotenoid beta-end group lyase (decyclizing) (MNXR16029_i), EC 5.5.1.19
   lycopene ⇌ gamma-carotene  (intracellular)
   Genes: SYNPCC7002_A0043 or SYNPCC7002_A2153

19. beta-cryptoxanthin,NADH:oxygen 3'-oxidoreductase (MNXR9392_i), EC 1.14.13.129
   H2O + zeaxanthin + NAD(+) ⇌ H(+) + NADH(2-) + beta-cryptoxanthin + dioxygen  (intracellular)
   Genes: SYNPCC7002_A0915

20. alpha-carotene,NADH:oxygen 3-oxidoreductase (MNXR60434_i), EC 1.14.13.129
   H2O + NAD(+) + zeinoxanthin ⇌ H(+) + NADH(2-) + alpha-carotene + dioxygen  (intracellular)
   Genes: SYNPCC7002_A0915

21. Neurosporene, hydrogen-donor:oxygen oxidoreductase (MNXR59719_i), EC 1.3.5.6, 1.3.99.26, 1.3.99.30, 1.3.99.31
   2 H2O + lycopene + an oxidized electron acceptor ⇌ AH2 + dioxygen + neurosporene  (intracellular)
   Genes: SYNPCC7002_A0529

22. zeta-Carotene, hydrogen-donor:oxygen oxidoreductase (MNXR59717_i), EC 1.3.5.6, 1.3.99.26, 1.3.99.28, 1.3.99.30, 1.3.99.31
   2 H2O + an oxidized electron acceptor + neurosporene ⇌ all-trans-zeta-carotene + AH2 + dioxygen  (intracellular)
   Genes: SYNPCC7002_A0529

23. 15-cis-phytoene:acceptor oxidoreductase (MNXR59715_i), EC 1.3.5.5, 1.3.99.-, 1.3.99.28, 1.3.99.29, 1.3.99.30, 1.3.99.31
   all-trans-zeta-carotene + AH2 ⇌ all-trans-phytofluene + an oxidized electron acceptor  (intracellular)
   Genes: SYNPCC7002_A1935

24. 15-cis-phytoene:plastoquinone oxidoreductase (MNXR59714_i), EC 1.3.5.5
   all-trans-phytofluene + AH2 ⇌ all-trans-phytoene + an oxidized electron acceptor  (intracellular)
   Genes: SYNPCC7002_A1935

25. prephytoene diphosphate:geranylgeranyl-diphosphate geranylgeranyltransferase (MNXR8603_i), EC 2.5.1.32, 2.5.1.99
   diphosphate(3-) + all-trans-phytoene ⇌ (1R,2R,3R)-prephytoene diphosphate  (intracellular)
   Genes: SYNPCC7002_A1936

26. prephytoene diphosphate:geranylgeranyl-diphosphate geranylgeranyltransferase (MNXR15602_i), EC 2.5.1.32
   diphosphate(3-) + 15-cis-phytoene ⇌ (1R,2R,3R)-prephytoene diphosphate  (intracellular)
   Genes: SYNPCC7002_A1936

27. Geranylgeranyl-diphosphate:geranylgeranyl-diphosphate geranylgeranyltransferase (MNXR57020_i), EC 2.5.1.32, 2.5.1.99
   2 Geranylgeranyl diphosphate ⇌ diphosphate(3-) + (1R,2R,3R)-prephytoene diphosphate  (intracellular)
   Genes: SYNPCC7002_A1936

28. 9,9'-dicis-zeta-carotene:quinone oxidoreductase (MNXR61205_i), EC 1.3.5.6
   a quinone + 9,9'-di-cis-zeta-carotene ⇌ a quinol + 7,9,9'-tri-cis-neurosporene  (intracellular)
   Genes: SYNPCC7002_A0529

29. 7,9,9'-tricis-neurosporene:quinone oxidoreductase (MNXR61206_i), EC 1.3.5.6
   a quinone + 7,9,9'-tri-cis-neurosporene ⇌ 7,7',9,9'-tetra-cis-lycopene + a quinol  (intracellular)
   Genes: SYNPCC7002_A0529

30. 7,9,7',9'-tetracis-lycopene cis-trans-isomerase (MNXR17353_i), EC 5.2.1.13
   lycopene ⇌ 7,7',9,9'-tetra-cis-lycopene  (intracellular)
   Genes: SYNPCC7002_A1892

31. 15-cis-phytoene:plastoquinone oxidoreductase (MNXR36652_i), EC 1.3.5.5
   15-cis-phytoene + Plastoquinone ⇌ 15,9'-di-cis-phytofluene + Plastoquinol  (intracellular)
   Genes: SYNPCC7002_A1935

32. 15,9'-dicis-phytofluene:plastoquinone oxidoreductase (MNXR36653_i), EC 1.3.5.5
   9,9',15-tri-cis-zeta-carotene + Plastoquinol ⇌ 15,9'-di-cis-phytofluene + Plastoquinone  (intracellular)
   Genes: SYNPCC7002_A1935